Path2Models BMID000000142251: genome-scale metabolic model of Bifidobacterium bifidum BGN4
Generated automatically from KEGG and MetaCyc with the SuBliMinaL Toolbox for the Path2Models project (PMID 24180668). The file also holds 686 placeholder transport steps without genes, one for each metabolite, which are not listed.

The model has 623 reactions, 1314 metabolites and 345 genes. Metabolites by compartment: intracellular 641, extracellular 640, biomass 33.
The model assigns no subsystems; reactions are grouped by the KEGG pathway of their KEGG reaction, so a group may be only a fragment of its pathway. Arrows are two-way because the pipeline did not curate directions.

Subsystems (reactions, genes):
- Purine metabolism: 63, 45
- Fatty acid biosynthesis: 44, 8
- Glycolysis / Gluconeogenesis: 34, 27
- Pyrimidine metabolism: 34, 36
- Cysteine and methionine metabolism: 29, 22
- Phenylalanine, tyrosine and tryptophan biosynthesis: 28, 17
- Pyruvate metabolism: 24, 18
- Valine, leucine and isoleucine biosynthesis: 24, 12
- Citrate cycle (TCA cycle): 23, 14
- Amino sugar and nucleotide sugar metabolism: 23, 23
- Alanine, aspartate and glutamate metabolism: 23, 21
- Arginine and proline metabolism: 22, 15
- Aminoacyl-tRNA biosynthesis: 22, 24
- Glycine, serine and threonine metabolism: 20, 23
- One carbon pool by folate: 20, 10
- Galactose metabolism: 19, 14
- Folate biosynthesis: 19, 7
- Carbon fixation pathways in prokaryotes: 18, 21
- Reactions with no subsystem: 17, 21
- Nicotinate and nicotinamide metabolism: 17, 13
- Carbon fixation in photosynthetic organisms: 15, 11
- Starch and sucrose metabolism: 15, 15
- Lysine biosynthesis: 14, 13
- Peptidoglycan biosynthesis: 14, 10
- Terpenoid backbone biosynthesis: 14, 10
- Pentose phosphate pathway: 13, 13
- Methane metabolism: 11, 18
- Pantothenate and CoA biosynthesis: 11, 11
- Glycerophospholipid metabolism: 11, 7
- Valine, leucine and isoleucine degradation: 10, 5
- Histidine metabolism: 9, 9
- Thiamine metabolism: 9, 7
- Vitamin B6 metabolism: 9, 5
- Propanoate metabolism: 8, 9
- Glyoxylate and dicarboxylate metabolism: 8, 8
- Biosynthesis of unsaturated fatty acids: 8, 8
- Selenocompound metabolism: 8, 8
- Ubiquinone and other terpenoid-quinone biosynthesis: 7, 5
- Inositol phosphate metabolism: 6, 3
- Pentose and glucuronate interconversions: 6, 5
- Glutathione metabolism: 6, 5
- Nitrogen metabolism: 6, 7
- D-Glutamine and D-glutamate metabolism: 6, 9
- C5-Branched dibasic acid metabolism: 6, 8
- Butanoate metabolism: 6, 10
- Phenylalanine metabolism: 5, 3
- Streptomycin biosynthesis: 5, 6
- Fructose and mannose metabolism: 4, 3
- Ascorbate and aldarate metabolism: 4, 6
- Tyrosine metabolism: 4, 3
- Taurine and hypotaurine metabolism: 4, 7
- Biotin metabolism: 4, 2
- Glycosaminoglycan degradation: 4, 3
- Glycerolipid metabolism: 3, 3
- Glucosinolate biosynthesis: 3, 2
- Riboflavin metabolism: 3, 1
- Porphyrin and chlorophyll metabolism: 3, 3
- Fatty acid degradation: 2, 6
- Novobiocin biosynthesis: 2, 3
- Isoquinoline alkaloid biosynthesis: 2, 2
- Tropane, piperidine and pyridine alkaloid biosynthesis: 2, 2
- Benzoate degradation: 2, 2
- D-Alanine metabolism: 2, 2
- Chloroalkane and chloroalkene degradation: 2, 1
- Naphthalene degradation: 2, 1
- Aminobenzoate degradation: 2, 2
- Lipoic acid metabolism: 2, 1
- Primary bile acid biosynthesis: 2, 1
- Glycosphingolipid biosynthesis - ganglio series: 2, 2
- Sulfur metabolism: 1, 1
- Dioxin degradation: 1, 1
- Xylene degradation: 1, 1
- Benzoxazinoid biosynthesis: 1, 1
- Butirosin and neomycin biosynthesis: 1, 1
- Polyketide sugar unit biosynthesis: 1, 2
- Biosynthesis of vancomycin group antibiotics: 1, 2
- Fatty acid elongation: 1, 6
- Tetracycline biosynthesis: 1, 1
- Aflatoxin biosynthesis: 1, 1
- Zeatin biosynthesis: 1, 1
- Phosphonate and phosphinate metabolism: 1, 1
- Biosynthesis of ansamycins: 1, 1

Biomass reaction BIOMASS_REACTION: glycine + L-tyrosine zwitterion + L-aspartate(1-) + L-lysinium(1+) + L-threonine zwitterion + L-isoleucine zwitterion + L-leucine zwitterion + L-valine zwitterion + L-argininium(1+) + L-asparagine zwitterion + glutamate(1-) + L-glutamine zwitterion + L-proline + L-histidine zwitterion + L-alanine zwitterion + L-serine + L-cysteine zwitterion + L-methionine zwitterion + L-phenylalanine + L-tryptophan zwitterion + AMP + GMP(3-) + CMP + UMP(2-) + dAMP + dGMP(2-) + dCMP(2-) + dTMP + glycogen + ATP => ADP + phosphate + biomass